MetaCyc:L-tyrosine degradation I in an organism or community that the file does not name
Subsystem of Model Exported from COBRA Toolbox (emilpaulitz/PCM), a genome-scale metabolic model of an organism or community that the file does not name. It holds 3 reactions and 14 genes.

reaction | equation | compartment | EC | gene rule | PMID
L-tyrosine:2-oxoglutarate aminotransferase | alpha-Ketoglutarate, 2-Oxoglutarate + H+, proton + L-Tyrosine ⇌ Glutamate + 3-(4-Hydroxyphenyl)pyruvate | chloroplast | 2.6.1.1, 2.6.1.9 | LOC100830498 or LOC100831644 or LOC100840215 or lcl_NC_016133.3_prot_XP_003570308.1_7556 | -
4-hydroxyphenylpyruvate:oxygen oxidoreductase (hydroxylating,decarboxylating); 1.13.11.27 | O2, oxygen + 3-(4-Hydroxyphenyl)pyruvate → CO2, carbon dioxide + Homogentisate | chloroplast | 1.13.11.27 | AT1G06570 | -
4-fumarylacetoacetate fumarylhydrolase | 2 H+, proton + Fumarate + Acetoacetate → H2O, water + 4-Fumarylacetoacetate | chloroplast | 3.7.1.2 | GRMZM2G177937_T02.CDS or GRMZM2G177937_T01.CDS or GRMZM2G177937_T03.CDS or GRMZM2G088305_T01.CDS or GRMZM2G029566_T02.CDS or GRMZM2G093359_T02.CDS or GRMZM2G029566_T01.CDS or GRMZM2G093359_T01.CDS or GRMZM2G029566_T03.CDS | -